Organism: Mus musculus
Category: Metabolite Pathway / Metabolic

Description
A triglyceride (TG, triacylglycerol, TAG, or triacylglyceride) is an ester derived from glycerol and three fatty acids. Triglycerides are the main constituents of body fat in humans and other animals, as well as vegetable fat. They are also present in the blood to enable the bidirectional transference of adipose fat and blood glucose from the liver, and are a major component of human skin oils (Wikipedia). De novo biosynthesis of triglycerides is also known as the phosphatidic acid pathway, and it is mainly associated with the liver and adipose tissue. All membrane-localized enzymes are coloured dark green in the image. First, dihydroxyacetone phosphate (or glycerone phosphate) from glycolysis is used by the cytosolic enzyme glycerol-3-phosphate dehydrogenase [NAD(+)] to synthesize sn-glycerol 3-phosphate. Second, the mitochondrial outer membrane enzyme glycerol-3-phosphate acyltransferase esterifies an acyl-group to the sn-1 position of sn-glycerol 3-phosphate to form 1-acyl-sn-glycerol 3-phosphate (lysophosphatidic acid or LPA). The next three steps are localized to the endoplasmic reticulum membrane. The enzyme 1-acyl-sn-glycerol-3-phosphate acyltransferase converts LPA into phosphatidic acid (1,2-diacyl-sn-glycerol 3-phosphate) by esterifying an acyl-group to the sn-2 position of the glycerol backbone. Next, magnesium-dependent phosphatidate phosphatase catalyzes the conversion of phosphatidic acid into diacylglycerol. Last, the enzyme diacylglycerol O-acyltransferase synthesizes triacylglycerol from diacylglycerol and a fatty acyl-CoA.

Proteins
Diacylglycerol O-acyltransferase 1 (Dgat1, Q9Z2A7); Glycerol-3-phosphate acyltransferase 1, mitochondrial (Gpam, Q61586); Phosphatidate phosphatase LPIN1 (Lpin1, Q91ZP3); 1-acyl-sn-glycerol-3-phosphate acyltransferase beta (Agpat2, Q8K3K7); Glycerol-3-phosphate dehydrogenase [NAD(+)], cytoplasmic (Gpd1, P13707)

Metabolites
Coenzyme A; DG(14:1(9Z)/16:0/0:0); Dihydroxyacetone phosphate; Glycerol 3-phosphate; Hydrogen Ion; LPA(14:1(9Z)/0:0); Myristoleoyl-CoA; NAD; NADH; PA(14:1(9Z)/16:0); Palmityl-CoA; Phosphate; TG(14:1(9Z)/16:0/16:0); Water

Steps
1. NADH + Dihydroxyacetone phosphate + Hydrogen Ion => NAD + Glycerol 3-phosphate; enzyme: Glycerol-3-phosphate dehydrogenase [NAD(+)], cytoplasmic (Gpd1)
2. Myristoleoyl-CoA + Glycerol 3-phosphate => Coenzyme A + LPA(14:1(9Z)/0:0); enzyme: Glycerol-3-phosphate acyltransferase 1, mitochondrial (Gpam)
3. Transport: LPA(14:1(9Z)/0:0) [Mitochondrial Outer Membrane] => LPA(14:1(9Z)/0:0) [Endoplasmic Reticulum Membrane]
4. Palmityl-CoA + LPA(14:1(9Z)/0:0) => Coenzyme A + PA(14:1(9Z)/16:0); enzyme: 1-acyl-sn-glycerol-3-phosphate acyltransferase beta (Agpat2)
5. Water + PA(14:1(9Z)/16:0) => Phosphate + DG(14:1(9Z)/16:0/0:0); enzyme: Phosphatidate phosphatase LPIN1 (Lpin1)
6. Palmityl-CoA + DG(14:1(9Z)/16:0/0:0) => Coenzyme A + TG(14:1(9Z)/16:0/16:0); enzyme: Diacylglycerol O-acyltransferase 1 (Dgat1)

Linked pathways
Glycolysis via Dihydroxyacetone phosphate

References
PMID 8944226, PMID 3027100, PMID 3755721, PMID 3015943, PMID 11792863, PMID 11138012, PMID 16141072

Pathway: De Novo Triacylglycerol Biosynthesis TG(14:1(9Z)/16:0/16:0) (SMP0064392, PW065402)